Valine, leucine and isoleucine biosynthesis in an organism or community that the file does not name
Subsystem of PP2016-00593DR3_Data3Model_Photoautotrophy (Apolinario8/UC_projeto), a genome-scale metabolic model of an organism or community that the file does not name. It holds 4 reactions and 5 genes.
The model file names no subsystems; reactions are grouped by the subsystem or pathway that their identifiers have in BiGG, VMH, KEGG or MetaCyc, so a group may be only a fragment of its pathway.

reaction | equation | compartment | EC | gene rule | PMID
DHADh: dihydroxy-acid dehydratase, chloroplast | (R)-2,3-Dihydroxy-3-methylpentanoate → (S)-3-Methyl-2-oxopentanoate + H2O | chloroplast | 4.2.1.9 | maker_Scaffold_449-augustus-gene-0.26 | -
KARI: ketol-acid reductoisomerase | (S)-2-Aceto-2-hydroxybutanoate ⇌ (R)-3-Hydroxy-3-methyl-2-oxopentanoate | chloroplast | 1.1.1.86, 5.4.99.3 | maker_Scaffold_246-augustus-gene-0.99 | -
TAL: threonine ammonia-lyase | L-Threonine → 2-Oxobutanoate + Ammonium | chloroplast | 4.3.1.19 | maker_Scaffold_439-snap-gene-0.203 | -
VALTLh: valine---tRNA ligase, chloroplast | ATP + tRNA(Val) + L-Valine → AMP + H+ + Diphosphate + L-Valyl-tRNA(Val) | chloroplast | 6.1.1.9 | (genemark_Scaffold_853-abinit-gene-0.11) or (maker_Scaffold_1214-augustus-gene-0.73) | -

Genes: maker_Scaffold_449-augustus-gene-0.26, maker_Scaffold_246-augustus-gene-0.99, maker_Scaffold_439-snap-gene-0.203, genemark_Scaffold_853-abinit-gene-0.11, maker_Scaffold_1214-augustus-gene-0.73